Path2Models BMID000000141506: Phenylalanine, tyrosine and tryptophan biosynthesis
Organism: Prochlorococcus marinus (strain NATL1A)
29 reactions and 18 genes.
The model assigns no subsystems; reactions are grouped by the KEGG pathway of their KEGG reaction, so a group may be only a fragment of its pathway. Arrows are two-way because the pipeline did not curate directions.

1. L-serine hydro-lyase [adding 1-C-(indol-3-yl)glycerol 3-phosphate; L-tryptophan and glyceraldehyde-3-phosphate-forming], EC 4.2.1.20
   H2O + D-glyceraldehyde 3-phosphate + L-tryptophan zwitterion ⇌ L-serine + (1S,2R)-1-C-(indol-3-yl)glycerol 3-phosphate(2-)  (intracellular)
   Genes: NATL1_02381 or NATL1_06271

2. (1S,2R)-1-C-(indol-3-yl)glycerol 3-phosphate D-glyceraldehyde-3-phosphate-lyase, EC 4.1.2.8, 4.2.1.20
   indole + D-glyceraldehyde 3-phosphate ⇌ (1S,2R)-1-C-(indol-3-yl)glycerol 3-phosphate(2-)  (intracellular)
   Genes: NATL1_06271

3. 1-(2-Carboxyphenylamino)-1-deoxy-D-ribulose-5-phosphate carboxy-lyase(cyclizing), EC 4.1.1.48
   H(+) + 1-(2-carboxylatophenylamino)-1-deoxy-D-ribulose 5-phosphate(3-) ⇌ CO(2) + H2O + (1S,2R)-1-C-(indol-3-yl)glycerol 3-phosphate(2-)  (intracellular)
   Genes: NATL1_17161

4. prephenate hydro-lyase (decarboxylating; phenylpyruvate-forming), EC 1.3.1.12, 4.2.1.51, 4.2.1.91
   H(+) + prephenate ⇌ CO(2) + H2O + keto-phenylpyruvate  (intracellular)
   Genes: NATL1_19451

5. L-arogenate hydro-lyase (decarboxylating; L-phenylalanine-forming), EC 4.2.1.51, 4.2.1.91
   H(+) + L-arogenate(1-) ⇌ CO(2) + H2O + L-phenylalanine  (intracellular)
   Genes: NATL1_19451

6. L-arogenate:NADP+ oxidoreductase, EC 1.3.1.43, 1.3.1.78, 1.3.1.79
   CO(2) + NADPH + L-tyrosine zwitterion ⇌ NADP(+) + L-arogenate(1-)  (intracellular)
   Genes: NATL1_20101

7. L-arogenate:NAD+ oxidoreductase, EC 1.3.1.43, 1.3.1.79
   NADH(2-) + CO(2) + L-tyrosine zwitterion ⇌ L-arogenate(1-) + NAD(+)  (intracellular)
   Genes: NATL1_20101

8. L-phenylalanine:NAD+ oxidoreductase (deaminating), EC 1.4.1.20, 1.4.1.9
   H2O + NAD(+) + L-phenylalanine ⇌ H(+) + NADH(2-) + NH4(+) + keto-phenylpyruvate  (intracellular)
   Genes: NATL1_02611 or NATL1_07311

9. shikimate:NAD+ 3-oxidoreductase, EC 1.1.1.-, 1.1.1.25, 1.1.1.282
   H(+) + NADH(2-) + 3-Dehydroshikimate ⇌ shikimate + NAD(+)  (intracellular)
   Genes: NATL1_21871

10. ATP:shikimate 3-phosphotransferase, EC 2.7.1.71
   H(+) + 3-phosphoshikimate + ADP ⇌ ATP + shikimate  (intracellular)
   Genes: NATL1_01791

11. Shikimate:NADP+ 3-oxidoreductase, EC 1.1.1.25, 1.1.1.282
   H(+) + NADPH + 3-Dehydroshikimate ⇌ NADP(+) + shikimate  (intracellular)
   Genes: NATL1_21871

12. Shikimate:pyrroloquinoline-quinone 3-oxidoreductase, EC 1.1.5.8, 1.1.99.25
   3-Dehydroshikimate + pyrroloquinoline quinol(3-) ⇌ pyrroloquinoline quinone + shikimate  (intracellular)
   Genes: NATL1_21871

13. chorismate pyruvate-lyase (amino-accepting; anthranilate-forming), EC 4.1.3.27
   H(+) + anthranilate + H2O + pyruvate ⇌ NH4(+) + chorismate(2-)  (intracellular)
   Genes: NATL1_20231

14. 5-O-(1-Carboxyvinyl)-3-phosphoshikimate phosphate-lyase (chorismate-forming), EC 4.2.3.5
   chorismate(2-) + phosphate ⇌ 5-O-(1-carboxylatovinyl)-3-phosphonatoshikimate  (intracellular)
   Genes: NATL1_03041

15. Phosphoenolpyruvate:3-phosphoshikimate 5-O-(1-carboxyvinyl)-transferase, EC 2.5.1.19
   3-phosphoshikimate + phosphoenolpyruvate ⇌ 5-O-(1-carboxylatovinyl)-3-phosphonatoshikimate + phosphate  (intracellular)
   Genes: NATL1_06701

16. Chorismate pyruvate-lyase (amino-accepting), EC 4.1.3.27
   H(+) + anthranilate + pyruvate + L-glutamate ⇌ chorismate(2-) + L-glutamine zwitterion  (intracellular)
   Genes: NATL1_20231

17. Chorismate pyruvatemutase, EC 5.4.99.5
   chorismate(2-) ⇌ prephenate  (intracellular)
   Genes: NATL1_16551

18. L-Phenylalanine:oxygen oxidoreductase (deaminating), EC 1.4.3.2
   H2O + dioxygen + L-phenylalanine ⇌ NH4(+) + keto-phenylpyruvate + hydrogen peroxide  (intracellular)
   Genes: NATL1_02611 or NATL1_07311

19. L-Tyrosine:oxygen oxidoreductase (deaminating), EC 1.4.3.2
   H(+) + H2O + dioxygen + L-tyrosine zwitterion ⇌ H(+) + NH4(+) + 3-(4-hydroxyphenyl)pyruvate + hydrogen peroxide  (intracellular)
   Genes: NATL1_02611 or NATL1_07311

20. L-tyrosine:2-oxoglutarate aminotransferase, EC 2.6.1.1, 2.6.1.5, 2.6.1.57, 2.6.1.9
   2-oxoglutarate + L-tyrosine zwitterion ⇌ 3-(4-hydroxyphenyl)pyruvate + L-glutamate  (intracellular)
   Genes: NATL1_07311 or NATL1_02611

21. L-tyrosine:pyruvate aminotransferase, EC 2.6.1.58
   pyruvate + L-tyrosine zwitterion ⇌ 3-(4-hydroxyphenyl)pyruvate + L-alanine zwitterion  (intracellular)
   Genes: NATL1_02611 or NATL1_07311

22. L-phenylalanine:pyruvate aminotransferase, EC 2.6.1.58
   pyruvate + L-phenylalanine ⇌ keto-phenylpyruvate + L-alanine zwitterion  (intracellular)
   Genes: NATL1_02611 or NATL1_07311

23. L-Phenylalanine:2-oxoglutarate aminotransferase, EC 2.6.1.1, 2.6.1.24, 2.6.1.42, 2.6.1.5, 2.6.1.57, 2.6.1.58, 2.6.1.60, 2.6.1.7, 2.6.1.9
   2-oxoglutarate + L-phenylalanine ⇌ keto-phenylpyruvate + L-glutamate  (intracellular)
   Genes: NATL1_02611 or NATL1_07311

24. L-serine hydro-lyase (adding indole; L-tryptophan-forming), EC 4.2.1.122, 4.2.1.20
   H2O + L-tryptophan zwitterion ⇌ indole + L-serine  (intracellular)
   Genes: NATL1_02381 or NATL1_06271

25. Phosphoenolpyruvate:D-erythrose-4-phosphate C-(1-carboxyvinyl)transferase (phosphate hydrolysing, 2-carboxy-2-oxoethyl-forming), EC 2.5.1.54, 4.1.2.15
   H2O + D-erythrose 4-phosphate(2-) + phosphoenolpyruvate ⇌ 7-phospho-2-dehydro-3-deoxy-D-arabino-heptonate + phosphate  (intracellular)
   Genes: NATL1_21801

26. 2-Dehydro-3-deoxy-D-arabino-heptonate 7-phosphate phosphate-lyase (cyclyzing), EC 4.2.3.4, 4.6.1.3
   (-)-3-dehydroquinate + phosphate ⇌ 7-phospho-2-dehydro-3-deoxy-D-arabino-heptonate  (intracellular)
   Genes: NATL1_07421

27. N-(5-Phospho-D-ribosyl)anthranilate:pyrophosphate phosphoribosyl-transferase, EC 2.4.2.18
   anthranilate + 5-phosphoribosyl diphosphate ⇌ diphosphate(3-) + N-(5-phosphonato-beta-D-ribosyl)anthranilate  (intracellular)
   Genes: NATL1_09271

28. N-(5-Phospho-beta-D-ribosyl)anthranilate ketol-isomerase, EC 5.3.1.24
   N-(5-phosphonato-beta-D-ribosyl)anthranilate ⇌ 1-(2-carboxylatophenylamino)-1-deoxy-D-ribulose 5-phosphate(3-)  (intracellular)
   Genes: NATL1_05921

29. 3-Dehydroquinate hydro-lyase, EC 4.2.1.10
   H2O + 3-Dehydroshikimate ⇌ (-)-3-dehydroquinate  (intracellular)
   Genes: NATL1_04381

Genes: NATL1_02381, NATL1_06271, NATL1_07311, NATL1_02611, NATL1_21801, NATL1_03041, NATL1_17161, NATL1_05921, NATL1_09271, NATL1_20231, NATL1_16551, NATL1_19451, NATL1_06701, NATL1_01791, NATL1_21871, NATL1_04381, NATL1_07421, NATL1_20101